One subsystem of AGORA2 Pseudomonas stutzeri RCH2, a genome-scale metabolic model of Pseudomonas stutzeri RCH2, version 2.01: 9 reactions and 17 genes.
Reactions are grouped by the subsystem they have in other AGORA2 strains.

- 2 Acetyl-CoA <=> Acetoacetyl-CoA + Coenzyme A in the cytoplasm. Acetyl Coenzyme A C-Acetyltransferase (EC 2.3.1.9), encoded by PSEST_RS08930 or PSEST_RS05230 or PSEST_RS12070 or PSEST_RS14930 or PSEST_RS12945 or PSEST_RS11920 or PSEST_RS11920 or PSEST_RS14930 or PSEST_RS12945 or PSEST_RS05230 or PSEST_RS12070 or PSEST_RS08930.
- chorismate + L-glutamine => anthranilate + L-glutamate + proton + Pyruvate in the cytoplasm. anthranilate synthase (EC 4.1.3.27), encoded by 644801.3.3546_2.peg or 644801.3.3547_1.peg.
- anthranilate + 5-Phospho-alpha-D-ribose 1-diphosphate => Diphosphate + N-(5-Phospho-D-ribosyl)anthranilate in the cytoplasm. anthranilate phosphoribosyltransferase (EC 2.4.2.18), encoded by 644801.3.3545_5.peg.
- N-(5-Phospho-D-ribosyl)anthranilate <=> 1-(2-Carboxyphenylamino)-1-deoxy-D-ribulose 5-phosphate in the cytoplasm. phosphoribosylanthranilate isomerase (EC 5.3.1.24), encoded by 644801.3.2526_6.peg.
- 1-(2-Carboxyphenylamino)-1-deoxy-D-ribulose 5-phosphate + proton => C-(3-Indolyl)-glycerol 3-phosphate + Carbon dioxide + Water in the cytoplasm. indole-3-glycerol-phosphate synthase (EC 4.1.1.48), encoded by 644801.3.3544_9.peg.
- C-(3-Indolyl)-glycerol 3-phosphate + L-serine => Glyceraldehyde 3-phosphate + Water + L-tryptophan in the cytoplasm. tryptophan synthase (indoleglycerol phosphate) (EC 4.2.1.20), encoded by 644801.3.62_10.peg or 644801.3.63_11.peg.
- C-(3-Indolyl)-glycerol 3-phosphate <=> Glyceraldehyde 3-phosphate + Indole in the cytoplasm. (1S,2R)-1-C-(indol-3-yl)glycerol 3-phosphate (EC 4.2.1.20), encoded by PSEST_RS00310 and PSEST_RS00315.
- Indole + L-serine => Water + L-tryptophan in the cytoplasm. tryptophan synthase (indole) (EC 4.2.1.122, 4.2.1.20), encoded by PSEST_RS00310 and PSEST_RS00315.
- chorismate + Ammonium => anthranilate + Water + proton + Pyruvate in the cytoplasm. anthranilate synthase 2 (EC 4.1.3.27), encoded by PSEST_RS17735 and PSEST_RS17730.

Genes: PSEST_RS08930, PSEST_RS05230, PSEST_RS12070, PSEST_RS14930, PSEST_RS12945, PSEST_RS11920, 644801.3.3545_5.peg, 644801.3.3546_2.peg, 644801.3.3547_1.peg, PSEST_RS17735, PSEST_RS17730, 644801.3.3544_9.peg, 644801.3.2526_6.peg, 644801.3.62_10.peg, 644801.3.63_11.peg, PSEST_RS00310, PSEST_RS00315

Subsystem: Tryptophan metabolism